Carnobacterium_maltaromaticum_S39_bc39_testmultiplegenomes (TheMEMOLab/SalmonMicrobialGenomeAtlas_SMGA): Pyrimidine catabolism
Organism: Carnobacterium maltaromaticum
14 reactions and 15 genes.

1. Cytosine Deaminase, EC 3.5.4.1
   cytosine + H2O + H+ => Ammonium + uracil  (cytosol)
   Genes: Carnobacterium_maltaromaticum_S39_bc39__testmultiplegenomes.RAST.CDS.2109 or Carnobacterium_maltaromaticum_S39_bc39__testmultiplegenomes.RAST.CDS.2661 or Carnobacterium_maltaromaticum_S39_bc39__testmultiplegenomes.RAST.CDS.2108 or Carnobacterium_maltaromaticum_S39_bc39__testmultiplegenomes.RAST.CDS.791

2. Pyrimidine-Nucleoside Phosphorylase (Uracil), EC 2.4.2.2, 2.4.2.3
   phosphate + Uridine <=> alpha-D-Ribose 1-phosphate + uracil  (cytosol)
   Genes: Carnobacterium_maltaromaticum_S39_bc39__testmultiplegenomes.RAST.CDS.3883

3. pyrimidine nucleoside phosphorylase cytosine
   cytosine + alpha-D-Ribose 1-phosphate <=> Cytidine + phosphate  (cytosol)
   Genes: Carnobacterium_maltaromaticum_S39_bc39__testmultiplegenomes.RAST.CDS.3883

4. Cytidine Deaminase, EC 3.5.4.5
   Cytidine + H2O + H+ => Ammonium + Uridine  (cytosol)
   Genes: Carnobacterium_maltaromaticum_S39_bc39__testmultiplegenomes.RAST.CDS.3879 or Carnobacterium_maltaromaticum_S39_bc39__testmultiplegenomes.RAST.CDS.2572

5. dCMP deaminase irreversible
   dCMP + H2O + H+ => dUMP + Ammonium  (cytosol)
   Genes: Carnobacterium_maltaromaticum_S39_bc39__testmultiplegenomes.RAST.CDS.2044

6. 5-Nucleotidase (dUMP), EC 3.1.3.5, 3.1.3.89
   dUMP + H2O => Deoxyuridine + phosphate  (cytosol)
   Genes: Carnobacterium_maltaromaticum_S39_bc39__testmultiplegenomes.RAST.CDS.39 or Carnobacterium_maltaromaticum_S39_bc39__testmultiplegenomes.RAST.CDS.451 or Carnobacterium_maltaromaticum_S39_bc39__testmultiplegenomes.RAST.CDS.450 or Carnobacterium_maltaromaticum_S39_bc39__testmultiplegenomes.RAST.CDS.40

7. DUTP Diphosphatase, EC 3.6.1.-, 3.6.1.23, 3.6.1.9
   dUTP + H2O => dUMP + H+ + Diphosphate  (cytosol)
   Genes: Carnobacterium_maltaromaticum_S39_bc39__testmultiplegenomes.RAST.CDS.618 or Carnobacterium_maltaromaticum_S39_bc39__testmultiplegenomes.RAST.CDS.617

8. 5-Methylcytosine aminohydrolase
   5-Methylcytosine + H2O + H+ => Ammonium + Thymine  (cytosol)
   Genes: Carnobacterium_maltaromaticum_S39_bc39__testmultiplegenomes.RAST.CDS.791 or Carnobacterium_maltaromaticum_S39_bc39__testmultiplegenomes.RAST.CDS.2108 or Carnobacterium_maltaromaticum_S39_bc39__testmultiplegenomes.RAST.CDS.2661 or Carnobacterium_maltaromaticum_S39_bc39__testmultiplegenomes.RAST.CDS.2109

9. Thymidine Phosphorylase, EC 2.4.2.2, 2.4.2.4
   phosphate + Thymidine <=> 2-Deoxy-D-ribose 1-phosphate + Thymine  (cytosol)
   Genes: Carnobacterium_maltaromaticum_S39_bc39__testmultiplegenomes.RAST.CDS.3883

10. 5-Nucleotidase (UMP), EC 3.1.3.5
   H2O + UMP => phosphate + Uridine  (cytosol)
   Genes: Carnobacterium_maltaromaticum_S39_bc39__testmultiplegenomes.RAST.CDS.450 or Carnobacterium_maltaromaticum_S39_bc39__testmultiplegenomes.RAST.CDS.451 or Carnobacterium_maltaromaticum_S39_bc39__testmultiplegenomes.RAST.CDS.40 or Carnobacterium_maltaromaticum_S39_bc39__testmultiplegenomes.RAST.CDS.39

11. 5-Nucleotidase (dCMP), EC 3.1.3.5, 3.1.3.89
   dCMP + H2O => Deoxycytidine + phosphate  (cytosol)
   Genes: (Carnobacterium_maltaromaticum_S39_bc39__testmultiplegenomes.RAST.CDS.39 or Carnobacterium_maltaromaticum_S39_bc39__testmultiplegenomes.RAST.CDS.451 or Carnobacterium_maltaromaticum_S39_bc39__testmultiplegenomes.RAST.CDS.450 or Carnobacterium_maltaromaticum_S39_bc39__testmultiplegenomes.RAST.CDS.40) or Carnobacterium_maltaromaticum_S39_bc39__testmultiplegenomes.RAST.CDS.3714

12. Deoxycytidine Deaminase, EC 3.5.4.5
   Deoxycytidine + H2O + H+ => Deoxyuridine + Ammonium  (cytosol)
   Genes: Carnobacterium_maltaromaticum_S39_bc39__testmultiplegenomes.RAST.CDS.2572 or Carnobacterium_maltaromaticum_S39_bc39__testmultiplegenomes.RAST.CDS.3879

13. 5-Nucleotidase (CMP), EC 3.1.3.5, 3.1.3.91
   CMP + H2O => Cytidine + phosphate  (cytosol)
   Genes: Carnobacterium_maltaromaticum_S39_bc39__testmultiplegenomes.RAST.CDS.450 or Carnobacterium_maltaromaticum_S39_bc39__testmultiplegenomes.RAST.CDS.451 or Carnobacterium_maltaromaticum_S39_bc39__testmultiplegenomes.RAST.CDS.40 or Carnobacterium_maltaromaticum_S39_bc39__testmultiplegenomes.RAST.CDS.39

14. 5-Nucleotidase (dTMP), EC 3.1.3.35, 3.1.3.5, 3.1.3.89
   dTMP + H2O => phosphate + Thymidine  (cytosol)
   Genes: Carnobacterium_maltaromaticum_S39_bc39__testmultiplegenomes.RAST.CDS.39 or Carnobacterium_maltaromaticum_S39_bc39__testmultiplegenomes.RAST.CDS.451 or Carnobacterium_maltaromaticum_S39_bc39__testmultiplegenomes.RAST.CDS.450 or Carnobacterium_maltaromaticum_S39_bc39__testmultiplegenomes.RAST.CDS.40

Genes: Carnobacterium_maltaromaticum_S39_bc39__testmultiplegenomes.RAST.CDS.2109, Carnobacterium_maltaromaticum_S39_bc39__testmultiplegenomes.RAST.CDS.2661, Carnobacterium_maltaromaticum_S39_bc39__testmultiplegenomes.RAST.CDS.2108, Carnobacterium_maltaromaticum_S39_bc39__testmultiplegenomes.RAST.CDS.791, Carnobacterium_maltaromaticum_S39_bc39__testmultiplegenomes.RAST.CDS.3879, Carnobacterium_maltaromaticum_S39_bc39__testmultiplegenomes.RAST.CDS.2572, Carnobacterium_maltaromaticum_S39_bc39__testmultiplegenomes.RAST.CDS.2044, Carnobacterium_maltaromaticum_S39_bc39__testmultiplegenomes.RAST.CDS.618, Carnobacterium_maltaromaticum_S39_bc39__testmultiplegenomes.RAST.CDS.617, Carnobacterium_maltaromaticum_S39_bc39__testmultiplegenomes.RAST.CDS.39, Carnobacterium_maltaromaticum_S39_bc39__testmultiplegenomes.RAST.CDS.451, Carnobacterium_maltaromaticum_S39_bc39__testmultiplegenomes.RAST.CDS.450, Carnobacterium_maltaromaticum_S39_bc39__testmultiplegenomes.RAST.CDS.40, Carnobacterium_maltaromaticum_S39_bc39__testmultiplegenomes.RAST.CDS.3714, Carnobacterium_maltaromaticum_S39_bc39__testmultiplegenomes.RAST.CDS.3883